Arginine and proline metabolism in an organism or community that the file does not name
Subsystem of GintestinalisAssemblageBGS (maureencarey/paradigm), a genome-scale metabolic model of an organism or community that the file does not name. It holds 10 reactions and 10 genes.
The model file names no subsystems; reactions are grouped by the subsystem or pathway that their identifiers have in BiGG, VMH, KEGG or MetaCyc, so a group may be only a fragment of its pathway.

reaction | equation | compartment | EC | gene rule | PMID
MTAN: Methylthioadenosine nucleosidase | 5-Methylthioadenosine + H2O → 5-Methylthio-D-ribose + Adenine | cytoplasm | 3.2.2.9, 3.2.2.16 | GL50581_123-t26_1-p1 or GL50581_587-t26_1-p1 | -
MTAP: 5  methylthioadenosine phosphorylase | 5-Methylthioadenosine + Phosphate → 5-Methylthio-5-deoxy-D-ribose 1-phosphate + Adenine | cytoplasm | 2.4.2.28 | GL50581_1523-t26_1-p1 | -
ORNDC: Ornithine Decarboxylase | H+ + Ornithine → CO2 + Putrescine | cytoplasm | 4.1.1.17 | GL50581_4505-t26_1-p1 | -
AMPTASEPG: Aminopeptidase (pro-gly) | H2O + L-Prolinylglycine → Glycine + L-Proline | cytoplasm | - | GL50581_2286-t26_1-p1 or GL50581_3080-t26_1-p1 | -
OCBT: Ornithine carbamoyltransferase | Carbamoyl phosphate + Ornithine → L-Citrulline + H+ + Phosphate | cytoplasm | 2.1.3.3 | GL50581_668-t26_1-p1 | -
ORNCD: Ornithine cyclodeaminase | Ornithine → Ammonium + L-Proline | cytoplasm | 4.3.1.12 | GL50581_1975-t26_1-p1 | -
HMR_4422: L-Ornithine Carboxy-Lyase (Putrescine-Forming) | H+ + Ornithine → CO2 + Putrescine | extracellular | - | - | -
DXHPScmc: Deoxyhypusine synthase  cytosolicmitochondrial | H2O [cytoplasm] + Ubiquinone 6 [mitochondrion] + Spermidine [cytoplasm] → 1 3 Diaminopropane [cytoplasm] + 4-Aminobutanal [cytoplasm] + Ubiquinol 6 [mitochondrion] | several | - | GL50581_338-t26_1-p1 | -
EHGLAT: L erythro 4 Hydroxyglutamate2 oxoglutarate aminotransferase | 2-Oxoglutarate + L erythro 4 Hydroxyglutamate → 4 Hydroxy 2 oxoglutarate + L-Glutamate | cytoplasm | 2.6.1.23 | GL50581_2893-t26_1-p1 | -
UNK3: 2-keto-4-methylthiobutyrate transamination | 2-keto-4-methylthiobutyrate + L-Glutamate → 2-Oxoglutarate + L-Methionine | cytoplasm | 2.6.1.57, 2.6.1.5 | GL50581_2893-t26_1-p1 | -

Genes: GL50581_123-t26_1-p1, GL50581_587-t26_1-p1, GL50581_2893-t26_1-p1, GL50581_1523-t26_1-p1, GL50581_4505-t26_1-p1, GL50581_2286-t26_1-p1, GL50581_3080-t26_1-p1, GL50581_668-t26_1-p1, GL50581_1975-t26_1-p1, GL50581_338-t26_1-p1